Isoquinoline alkaloid biosynthesis in Parachlamydia acanthamoebae (strain UV7)
Subsystem of Path2Models BMID000000141806, a genome-scale metabolic model of Parachlamydia acanthamoebae (strain UV7). It holds 3 reactions and 4 genes.
The model assigns no subsystems; reactions are grouped by the KEGG pathway of their KEGG reaction, so a group may be only a fragment of its pathway. Arrows are two-way because the pipeline did not curate directions.

1. 4-(2-Aminoethyl)-1,2-benzenediol:oxygen oxidoreductase(deaminating)(flavin-containing), EC 1.4.3.21, 1.4.3.4, 1.4.3.6, 1.4.9.2
   H2O + dopamine + dioxygen ⇌ 3,4-dihydroxyphenylacetaldehyde + NH4(+) + hydrogen peroxide  (intracellular)
   Genes: PUV_02260 or PUV_17710 or PUV_21080

2. L-Tyrosine:oxygen oxidoreductase (deaminating), EC 1.4.3.2
   H(+) + H2O + dioxygen + L-tyrosine zwitterion ⇌ H(+) + NH4(+) + 3-(4-hydroxyphenyl)pyruvate + hydrogen peroxide  (intracellular)
   Genes: PUV_01180

3. L-tyrosine:2-oxoglutarate aminotransferase, EC 2.6.1.1, 2.6.1.5, 2.6.1.57, 2.6.1.9
   2-oxoglutarate + L-tyrosine zwitterion ⇌ 3-(4-hydroxyphenyl)pyruvate + L-glutamate  (intracellular)
   Genes: PUV_01180